Porphyrin and chlorophyll metabolism in an organism or community that the file does not name
Subsystem of matlab (LabFisUFV/lista-GEM), a genome-scale metabolic model of an organism or community that the file does not name. It holds 14 reactions and 14 genes.
The model file names no subsystems; reactions are grouped by the subsystem or pathway that their identifiers have in BiGG, VMH, KEGG or MetaCyc, so a group may be only a fragment of its pathway.

- H+ + L-glycine + succinyl-CoA => 5-aminolevulinate + carbon dioxide + coenzyme A in the mitochondrion. 5-aminolevulinate synthase (EC 2.3.1.37), encoded by ODQ75480.1. Included by getModelFromHomology
- ATP + L-glutamate + tRNA(Glu) => AMP + diphosphate + Glu-tRNA(Glu) in the cytoplasm. glutamyl-tRNA synthetase (EC 6.1.1.17), encoded by ODQ74286.1. Included by getModelFromHomology
- ATP + L-glutamate + tRNA(Glu) => AMP + diphosphate + Glu-tRNA(Glu) in the mitochondrion. glutamyl-tRNA synthetase (EC 6.1.1.17), encoded by ODQ70341.1. Included by getModelFromHomology
- 2 5-aminolevulinate => H+ + 2 H2O + porphobilinogen in the cytoplasm. porphobilinogen synthase (EC 4.2.1.24), encoded by ODQ70908.1. Included by getModelFromHomology
- H2O + 4 porphobilinogen => 4 ammonium + preuroporphyrinogen in the cytoplasm. hydroxymethylbilane synthase (EC 2.5.1.61), encoded by ODQ74041.1 or ODQ75713.1. Included by getModelFromHomology
- preuroporphyrinogen => H2O + uroporphyrinogen III in the cytoplasm. uroporphyrinogen-III synthase (EC 4.2.1.75), encoded by YALI0F09449g. Reaction included due to orthology with S. cerevisiae gene, added by getModelFromHomology
- 4 H+ + uroporphyrinogen III => 4 carbon dioxide + coproporphyrinogen III in the cytoplasm. uroporphyrinogen decarboxylase (uroporphyrinogen III) (EC 4.1.1.37), encoded by ODQ74305.1. Included by getModelFromHomology
- coproporphyrinogen III + 2 H+ + oxygen => 2 carbon dioxide + 2 H2O + protoporphyrinogen in the cytoplasm. coproporphyrinogen oxidase (O2 required) (EC 1.3.3.3), encoded by ODQ72509.1. Included by getModelFromHomology
- 2 S-adenosyl-L-methionine + uroporphyrinogen III => H+ + precorrin-2 + 2 S-adenosyl-L-homocysteine in the cytoplasm. uroporphyrinogen methyltransferase (EC 2.1.1.107), encoded by ODQ76333.1. Identified from homology to Yarrowia lipolytica
- NAD + precorrin-2 => H+ + NADH + sirohydrochlorin in the cytoplasm. sirohydrochlorin dehydrogenase (EC 1.3.1.76, 4.99.1.4), encoded by ODQ74779.1. Included by getModelFromHomology
- iron(2+) + sirohydrochlorin => 3 H+ + siroheme in the cytoplasm. sirohydrochlorin ferrochetalase (EC 1.3.1.76, 4.99.1.4), encoded by ODQ74779.1. Included by getModelFromHomology
- 3 oxygen + 2 protoporphyrinogen => 6 H2O + 2 protoporphyrin in the mitochondrion. protoporphyrinogen oxidase (EC 1.3.3.4), encoded by YALI0D23331g. Reaction included due to orthology with S. cerevisiae gene, added by getModelFromHomology
- iron(2+) + protoporphyrin => ferroheme b + 2 H+ in the mitochondrion. ferrochelatase (EC 4.99.1.1), encoded by ODQ70774.1. Included by getModelFromHomology
- farnesyl diphosphate + ferroheme b + H2O => diphosphate + heme o in the mitochondrion. Heme O synthase (EC 2.5.1.-), encoded by ODQ72219.1. Included by getModelFromHomology

Genes: ODQ75480.1, ODQ72509.1, ODQ70774.1, ODQ74286.1, ODQ70341.1, ODQ72219.1, ODQ74041.1, ODQ75713.1, ODQ70908.1, ODQ74779.1, ODQ74305.1, ODQ76333.1, YALI0D23331g, YALI0F09449g